myb71 (jotech/gapseq): Reactions with no subsystem (part 2 of 3)
Organism: an organism or community that the file does not name
337 reactions and 312 genes.

reaction | equation | compartment | EC | gene rule | PMID
transport of 4-aminobutyrate [extraorganism-cytosol](secondary symport) | H+ [extracellular space] + GABA [periplasm] ⇌ H+ [cytosol] + GABA [cytosol] | several | - | MYb71_2_1484 or MYb71_2_534 | -
D-gluconate transport via proton symport, reversible | H+ [extracellular space] + GLCN [extracellular space] ⇌ H+ [cytosol] + GLCN [cytosol] | several | - | MYb71_2_538 | -
potassium irreversible transport via proton symporter | H+ [cytosol] + K+ [extracellular space] ⇌ H+ [extracellular space] + K+ [cytosol] | several | 2.A.37.-.- | MYb71_1_1010 or MYb71_1_1294 or MYb71_1_1698 or MYb71_1_1825 or MYb71_1_449 or MYb71_1_550 or MYb71_2_1346 or MYb71_2_1348 or MYb71_2_1696 or MYb71_2_339 or MYb71_2_653 | -
Na(+)-transporting ATPase | H2O [cytosol] + ATP [cytosol] + Na+ [cytosol] → Phosphate [cytosol] + H+ [cytosol] + ADP [cytosol] + Na+ [extracellular space] | several | 3.6.3.7, 7.2.2.1, 7.2.2.3 | MYb71_1_1513 or MYb71_1_2306 or MYb71_1_2320 or MYb71_1_2322 or MYb71_1_34 or MYb71_1_861 | -
propionate transp or t in via proton symp or t | H+ [extracellular space] + Propionate [extracellular space] ⇌ H+ [cytosol] + Propionate [cytosol] | several | 2.A.20.-.- | MYb71_1_995 | -
Na+/Propionate symporter (periplasm) | Na+ [extracellular space] + Propionate [extracellular space] ⇌ Propionate [cytosol] + Na+ [cytosol] | several | - | MYb71_1_995 | -
diphosphate transport in via ABC system | H2O [cytosol] + ATP [cytosol] + PPi [extracellular space] → PPi [cytosol] + Phosphate [cytosol] + H+ [cytosol] + ADP [cytosol] | several | - | MYb71_1_861 | -
riboflavin transport in via proton symport | H+ [extracellular space] + Riboflavin [extracellular space] → H+ [cytosol] + Riboflavin [cytosol] | several | - | MYb71_2_1996 | -
L-rhamnose transport via proton symport | H+ [extracellular space] + L-Rhamnose [extracellular space] ⇌ H+ [cytosol] + L-Rhamnose [cytosol] | several | - | MYb71_1_1614 or MYb71_1_1671 or MYb71_1_1672 or MYb71_1_1902 or MYb71_1_1903 or MYb71_1_2130 or MYb71_1_2131 or MYb71_1_8 or MYb71_1_945 or MYb71_1_946 or MYb71_2_1014 or MYb71_2_1015 or MYb71_2_120 or MYb71_2_121 or MYb71_2_1216 or MYb71_2_1565 or MYb71_2_1608 or MYb71_2_1748 or MYb71_2_1777 or MYb71_2_1778 or MYb71_2_2066 or MYb71_2_2067 or MYb71_2_2068 or MYb71_2_2069 or MYb71_2_501 or MYb71_2_993 | -
D-serine transport via proton symport | H+ [extracellular space] + D-Serine [extracellular space] ⇌ H+ [cytosol] + D-Serine [cytosol] | several | 2.A.3.1.- | MYb71_2_1484 or MYb71_2_534 | -
L-tryptophan transport in via proton symport | H+ [extracellular space] + L-Tryptophan [extracellular space] ⇌ H+ [cytosol] + L-Tryptophan [cytosol] | several | 2.A.3.1.- | MYb71_2_1484 | -
Xanthosine transport via proton symport | H+ [extracellular space] + Xanthosine [extracellular space] ⇌ H+ [cytosol] + Xanthosine [cytosol] | several | - | MYb71_1_1980 or MYb71_1_1988 or MYb71_1_229 or MYb71_1_2594 or MYb71_1_907 or MYb71_2_1187 or MYb71_2_1307 or MYb71_2_1468 or MYb71_2_1477 or MYb71_2_1535 or MYb71_2_1574 or MYb71_2_1664 or MYb71_2_1675 or MYb71_2_1821 or MYb71_2_1897 or MYb71_2_1988 or MYb71_2_36 or MYb71_2_686 | -
allantoin transport in via proton symport | H+ [extracellular space] + Allantoin [extracellular space] ⇌ H+ [cytosol] + Allantoin [cytosol] | several | - | - | -
Butyrate transport via proton symport, reversible | H+ [extracellular space] + Butyrate [extracellular space] ⇌ H+ [cytosol] + Butyrate [cytosol] | several | - | MYb71_1_995 | -
L-fucose transport via proton symport | H+ [extracellular space] + L-Fucose [extracellular space] ⇌ H+ [cytosol] + L-Fucose [cytosol] | several | - | MYb71_1_1979 or MYb71_1_1980 or MYb71_1_1981 or MYb71_1_1988 or MYb71_1_229 or MYb71_1_2594 or MYb71_1_907 or MYb71_2_1187 or MYb71_2_1307 or MYb71_2_1467 or MYb71_2_1468 or MYb71_2_1477 or MYb71_2_1535 or MYb71_2_1574 or MYb71_2_1664 or MYb71_2_1675 or MYb71_2_1821 or MYb71_2_1897 or MYb71_2_1988 or MYb71_2_36 or MYb71_2_686 or MYb71_2_886 | -
L-alanine transport via ABC system (periplasm) | H2O [cytosol] + ATP [cytosol] + L-Alanine [extracellular space] → Phosphate [cytosol] + H+ [cytosol] + ADP [cytosol] + L-Alanine [cytosol] | several | 3.6.3.22 | MYb71_1_1157 or MYb71_1_2310 or MYb71_1_2311 or MYb71_1_2313 or MYb71_1_38 or MYb71_1_831 or MYb71_1_920 or MYb71_2_1057 or MYb71_2_1091 or MYb71_2_1092 or MYb71_2_1359 or MYb71_2_1381 or MYb71_2_1418 or MYb71_2_1888 or MYb71_2_1967 or MYb71_2_1968 or MYb71_2_2005 or MYb71_2_2146 or MYb71_2_217 or MYb71_2_241 or MYb71_2_302 or MYb71_2_509 or MYb71_2_750 or MYb71_2_92 or MYb71_2_988 or MYb71_3_120 | -
Chloride/proton antiport | H+ [cytosol] + 2 Cl- [extracellular space] ⇌ 2 Cl- [cytosol] + H+ [extracellular space] | several | - | - | -
Cyanate transport via proton symport (periplasm) | H+ [extracellular space] + Cyanate [extracellular space] ⇌ H+ [cytosol] + Cyanate [cytosol] | several | - | MYb71_1_2141 | -
D-lactate transport via proton symport (periplasm) | H+ [extracellular space] + D-Lactate [extracellular space] ⇌ H+ [cytosol] + D-Lactate [cytosol] | several | - | MYb71_1_788 or MYb71_2_1591 | -
transport of d-lactate [extraorganism-cytosol](secondary symport) | H+ [extracellular space] + D-Lactate [periplasm] ⇌ H+ [cytosol] + D-Lactate [cytosol] | several | - | MYb71_1_788 or MYb71_2_1591 | -
Fructose transport via PEP:Pyr PTS (f6p generating) (periplasm) | Phosphoenolpyruvate [cytosol] + D-Fructose [extracellular space] → Pyruvate [cytosol] + D-fructose-6-phosphate [cytosol] | several | - | MYb71_2_713 | -
D-sorbitol-6-phosphate:NAD 2-oxidoreductase | NAD + Sorbitol 6-phosphate ⇌ H+ + NADH + D-fructose-6-phosphate | cytosol | 1.1.1.140 | - | -
D-galactonate transport via proton symport (periplasm) | H+ [extracellular space] + D-Galactonate [extracellular space] ⇌ H+ [cytosol] + D-Galactonate [cytosol] | several | - | MYb71_2_1037 or MYb71_2_1038 or MYb71_2_1975 or MYb71_2_1976 or MYb71_2_359 or MYb71_2_896 | -
Mercury (Hg+2) ABC transporter (periplasm) | H2O [cytosol] + ATP [cytosol] + Hg2+ [cytosol] → Phosphate [cytosol] + H+ [cytosol] + ADP [cytosol] + Hg2+ [extracellular space] | several | - | MYb71_1_225 or MYb71_1_2509 or MYb71_1_398 or MYb71_2_321 | -
L-idonate transport via proton symport, reversible (periplasm) | H+ [extracellular space] + L-Idonate [extracellular space] ⇌ H+ [cytosol] + L-Idonate [cytosol] | several | 3.6.3.- | MYb71_2_538 | -
K(+)-importing ATPase | H2O [cytosol] + ATP [cytosol] + K+ [extracellular space] → Phosphate [cytosol] + H+ [cytosol] + ADP [cytosol] + K+ [cytosol] | several | 3.6.3.10, 3.6.3.12, 7.2.2.d | MYb71_2_1021 or MYb71_2_1022 | -
maltotetraose transport via ABC system (periplasm) | H2O [cytosol] + ATP [cytosol] + Maltotetraose [extracellular space] → Phosphate [cytosol] + H+ [cytosol] + ADP [cytosol] + Maltotetraose [cytosol] | several | 3.6.3.18, 7.5.2.1 | MYb71_1_1819 or MYb71_1_250 or MYb71_1_287 or MYb71_1_300 or MYb71_1_903 or MYb71_1_930 or MYb71_2_1049 or MYb71_2_1086 or MYb71_2_1100 or MYb71_2_1278 or MYb71_2_1329 or MYb71_2_1791 or MYb71_2_1985 or MYb71_2_2009 or MYb71_2_480 or MYb71_2_578 or MYb71_2_763 or MYb71_2_865 or MYb71_2_904 or MYb71_2_946 or MYb71_2_954 or MYb71_2_983 | -
magnesium (Mg+2) transport in/out via proton antiport (periplasm) | 2 H+ [cytosol] + Mg [extracellular space] ⇌ 2 H+ [extracellular space] + Mg [cytosol] | several | - | - | -
Mg2+-importing ATPase | H2O [cytosol] + ATP [cytosol] + Mg [extracellular space] → Phosphate [cytosol] + H+ [cytosol] + ADP [cytosol] + Mg [cytosol] | several | 3.6.3.2, 7.2.2.m | - | -
nitric oxide transport via diffusion (extracellular to periplasm) | NO [cytosol] ⇌ NO [extracellular space] | several | - | MYb71_1_962 | -
D-sorbitol transport via PEP:Pyr PTS (periplasm) | Phosphoenolpyruvate [cytosol] + Sorbitol [extracellular space] → Pyruvate [cytosol] + Sorbitol 6-phosphate [cytosol] | several | - | MYb71_2_715 | -
maltose transport in via proton symport | Maltose [extracellular space] + H+ [extracellular space] ⇌ H+ [cytosol] + Maltose [cytosol] | several | - | MYb71_1_1819 or MYb71_1_1940 or MYb71_1_250 or MYb71_1_287 or MYb71_1_300 or MYb71_1_8 or MYb71_1_903 or MYb71_1_930 or MYb71_2_1049 or MYb71_2_1086 or MYb71_2_1100 or MYb71_2_1216 or MYb71_2_1278 or MYb71_2_1299 or MYb71_2_1329 or MYb71_2_1544 or MYb71_2_1565 or MYb71_2_1608 or MYb71_2_1748 or MYb71_2_1791 or MYb71_2_1793 or MYb71_2_1794 or MYb71_2_1929 or MYb71_2_1985 or MYb71_2_2009 or MYb71_2_2066 or MYb71_2_2108 or MYb71_2_480 or MYb71_2_578 or MYb71_2_666 or MYb71_2_763 or MYb71_2_865 or MYb71_2_904 or MYb71_2_946 or MYb71_2_954 or MYb71_2_983 or MYb71_2_993 | -
Lead (Pb+2) ABC transporter | H2O [cytosol] + ATP [cytosol] + Pb [cytosol] → Phosphate [cytosol] + H+ [cytosol] + ADP [cytosol] + Pb [extracellular space] | several | - | MYb71_1_225 or MYb71_1_2509 or MYb71_1_398 or MYb71_2_321 | -
H+/K+ gastric/non-gastric P-ATPase and ABC ATPase | H2O [cytosol] + ATP [cytosol] + K+ [extracellular space] → Phosphate [cytosol] + ADP [cytosol] + H+ [extracellular space] + K+ [cytosol] | several | - | MYb71_2_1021 or MYb71_2_1022 | -
Na+/K+-exchanging ATPase | H2O [cytosol] + ATP [cytosol] + Na+ [cytosol] + K+ [extracellular space] → Phosphate [cytosol] + H+ [cytosol] + ADP [cytosol] + Na+ [extracellular space] + K+ [cytosol] | several | - | MYb71_2_1021 or MYb71_2_1022 | -
potassium sodium antiporter | Na+ [extracellular space] + K+ [cytosol] ⇌ Na+ [cytosol] + K+ [extracellular space] | several | - | MYb71_1_1010 or MYb71_1_1294 or MYb71_1_1698 or MYb71_1_1825 or MYb71_1_449 or MYb71_1_550 or MYb71_2_1346 or MYb71_2_1348 or MYb71_2_1696 or MYb71_2_339 or MYb71_2_653 | -
L-arabinose transport via ABC system | H2O [cytosol] + ATP [cytosol] + D-Arabinose [extracellular space] → Phosphate [cytosol] + H+ [cytosol] + ADP [cytosol] + D-Arabinose [cytosol] | several | - | MYb71_1_1980 or MYb71_1_1981 or MYb71_1_1987 or MYb71_1_1988 or MYb71_1_1989 or MYb71_1_1990 or MYb71_1_229 or MYb71_1_2594 or MYb71_1_907 or MYb71_2_1086 or MYb71_2_1187 or MYb71_2_1278 or MYb71_2_1307 or MYb71_2_1329 or MYb71_2_1468 or MYb71_2_1477 or MYb71_2_1535 or MYb71_2_1574 or MYb71_2_1664 or MYb71_2_1791 or MYb71_2_1821 or MYb71_2_1897 or MYb71_2_1985 or MYb71_2_1988 or MYb71_2_36 or MYb71_2_37 or MYb71_2_666 or MYb71_2_686 or MYb71_2_763 or MYb71_2_865 or MYb71_2_886 or MYb71_2_983 | -
D-Arabinose transport via proton symport | H+ [extracellular space] + D-Arabinose [extracellular space] ⇌ H+ [cytosol] + D-Arabinose [cytosol] | several | - | MYb71_1_1773 or MYb71_1_2074 or MYb71_2_1482 or MYb71_2_1626 or MYb71_2_985 | -
CoA transporter | CoA [extracellular space] ⇌ CoA [cytosol] | several | - | - | -
ATP phosphohydrolase (polar-amino-acid-importing) | H2O [cytosol] + ATP [cytosol] + L-Serine [extracellular space] → Phosphate [cytosol] + H+ [cytosol] + ADP [cytosol] + L-Serine [cytosol] | several | 3.6.3.21 | MYb71_1_1999 or MYb71_1_2310 or MYb71_1_2311 or MYb71_1_2313 or MYb71_1_38 or MYb71_1_828 or MYb71_1_829 or MYb71_1_830 or MYb71_1_831 or MYb71_1_920 or MYb71_2_1057 or MYb71_2_1359 or MYb71_2_1381 or MYb71_2_1418 or MYb71_2_1888 or MYb71_2_1967 or MYb71_2_1968 or MYb71_2_2005 or MYb71_2_2146 or MYb71_2_2147 or MYb71_2_2148 or MYb71_2_2149 or MYb71_2_217 or MYb71_2_241 or MYb71_2_302 or MYb71_2_509 or MYb71_2_750 or MYb71_2_92 or MYb71_3_120 | -
rxn11140 | H2O [cytosol] + ATP [cytosol] + Maltodextrin [extracellular space] → Phosphate [cytosol] + H+ [cytosol] + ADP [cytosol] + Maltodextrin [cytosol] | several | - | MYb71_1_1819 or MYb71_1_250 or MYb71_1_287 or MYb71_1_300 or MYb71_1_903 or MYb71_2_1049 or MYb71_2_1086 or MYb71_2_1278 or MYb71_2_1299 or MYb71_2_1329 or MYb71_2_1791 or MYb71_2_1985 or MYb71_2_2009 or MYb71_2_2108 or MYb71_2_480 or MYb71_2_578 or MYb71_2_694 or MYb71_2_865 or MYb71_2_904 or MYb71_2_946 or MYb71_2_954 or MYb71_2_983 | -
phosphate ABC transporter permease protein | PPi [cytosol] + 3 H+ [cytosol] → 3 H+ [extracellular space] + PPi [extracellular space] | several | - | MYb71_1_861 | -
rxn11334 | H+ [extracellular space] + Nicotinamide [extracellular space] ⇌ H+ [cytosol] + Nicotinamide [cytosol] | several | - | MYb71_1_2020 | -
transport of lactate [extraorganism-cytosol](secondary symport) | H+ [extracellular space] + L-Lactate [periplasm] ⇌ H+ [cytosol] + L-Lactate [cytosol] | several | - | MYb71_1_788 or MYb71_2_1591 | -
L-lactate reversible transport via proton symport | H+ [extracellular space] + L-Lactate [extracellular space] ⇌ H+ [cytosol] + L-Lactate [cytosol] | several | - | MYb71_1_788 or MYb71_2_1591 | -
L-lactate transport out via proton antiport | L-Lactate [cytosol] + H+ [extracellular space] → H+ [cytosol] + L-Lactate [extracellular space] | several | - | MYb71_1_788 or MYb71_2_1591 | -
transport of fumarate [extraorganism-cytosol](secondary symport) | H+ [extracellular space] + Fumarate [periplasm] ⇌ H+ [cytosol] + Fumarate [cytosol] | several | - | MYb71_2_1038 or MYb71_2_1400 or MYb71_2_1482 or MYb71_2_1976 or MYb71_2_755 | -
Transport of dicarboxylates, extracellular | 2 H+ [extracellular space] + Fumarate [extracellular space] ⇌ 2 H+ [cytosol] + Fumarate [cytosol] | several | 2.A.56.-.- | MYb71_2_1038 or MYb71_2_1400 or MYb71_2_1482 or MYb71_2_1976 or MYb71_2_755 | -
FUMt3 | Fumarate [cytosol] + H+ [extracellular space] → H+ [cytosol] + Fumarate [extracellular space] | several | - | MYb71_2_1038 or MYb71_2_1400 or MYb71_2_1482 or MYb71_2_1976 or MYb71_2_755 | -
transport of no3- [extraorganism-cytosol](secondary symport) | H+ [extracellular space] + Nitrate [periplasm] ⇌ H+ [cytosol] + Nitrate [cytosol] | several | - | MYb71_2_1844 | -
nitrate transport in via proton symport | H+ [extracellular space] + Nitrate [extracellular space] ⇌ H+ [cytosol] + Nitrate [cytosol] | several | - | MYb71_2_1844 | -
NO3t3 | H+ [extracellular space] + Nitrate [cytosol] → H+ [cytosol] + Nitrate [extracellular space] | several | - | MYb71_2_1844 | -
transport of benzoate [periplasm-cytosol](secondary symport) irreversible | H+ [extracellular space] + Benzoate [extracellular space] ⇌ H+ [cytosol] + Benzoate [cytosol] | several | - | MYb71_1_2658 or MYb71_2_1238 or MYb71_2_1400 or MYb71_2_1788 or MYb71_2_456 | -
transport of l-tyrosine [extraorganism-cytosol](secondary symport) | H+ [extracellular space] + L-Tyrosine [periplasm] ⇌ H+ [cytosol] + L-Tyrosine [cytosol] | several | - | MYb71_2_1484 | -
TYRt6 | H+ [extracellular space] + L-Tyrosine [extracellular space] ⇌ H+ [cytosol] + L-Tyrosine [cytosol] | several | 2.A.3.1.- | MYb71_2_1484 | -
L-tyrosine transport in via proton antiport (vacuolar) | L-Tyrosine [cytosol] + H+ [extracellular space] → H+ [cytosol] + L-Tyrosine [extracellular space] | several | - | MYb71_2_1484 | -
transport of fe+2 [extraorganism-cytosol](secondary symport) | H+ [extracellular space] + Fe2+ [periplasm] → H+ [cytosol] + Fe2+ [cytosol] | several | - | MYb71_1_1758 or MYb71_1_2178 or MYb71_2_939 or MYb71_2_940 | -
Transport of Fe2+ | H+ [extracellular space] + Fe2+ [extracellular space] ⇌ H+ [cytosol] + Fe2+ [cytosol] | several | - | MYb71_1_1758 or MYb71_1_2178 or MYb71_2_939 or MYb71_2_940 | -
iron (Fe+2) transport out via proton antiport (periplasm) | Fe2+ [cytosol] + H+ [extracellular space] → H+ [cytosol] + Fe2+ [extracellular space] | several | - | MYb71_1_1758 or MYb71_1_2178 or MYb71_2_939 or MYb71_2_940 | -
iron (II) transport via ABC system | H2O [cytosol] + ATP [cytosol] + Fe2+ [extracellular space] → Phosphate [cytosol] + H+ [cytosol] + Fe2+ [cytosol] + ADP [cytosol] | several | - | MYb71_1_1024 or MYb71_1_1025 or MYb71_1_1026 or MYb71_1_1867 or MYb71_1_1940 or MYb71_1_225 or MYb71_1_2477 or MYb71_1_2509 or MYb71_1_398 or MYb71_2_1914 or MYb71_2_321 or MYb71_2_763 or MYb71_2_972 or MYb71_2_973 or MYb71_2_974 | -
Itaconate transport via proton symport | 2 H+ [extracellular space] + Itaconate [extracellular space] ⇌ 2 H+ [cytosol] + Itaconate [cytosol] | several | - | MYb71_2_1038 or MYb71_2_1400 or MYb71_2_1976 or MYb71_2_755 | -
NADP transporter | NADP [cytosol] ⇌ NADP [extracellular space] | several | - | MYb71_1_2020 or MYb71_1_2022 | -
NADH-Ubiquinone Oxidoreductase (Na+ translocating) | H+ [cytosol] + NADH [cytosol] + 2 Na+ [cytosol] + Ubiquinone-8 [cytosol] → NAD [cytosol] + 2 Na+ [extracellular space] + Ubiquinol-8 [cytosol] | several | - | MYb71_1_1009 or MYb71_1_1010 or MYb71_1_1825 or MYb71_1_2216 or MYb71_1_449 or MYb71_2_1038 or MYb71_2_1048 or MYb71_2_1346 or MYb71_2_1348 or MYb71_2_1946 or MYb71_2_1976 or MYb71_2_2126 or MYb71_2_359 or MYb71_2_702 or MYb71_2_755 or MYb71_2_896 or MYb71_2_966 or MYb71_3_66 | -
4-Aminobutyrate transport via ABC system | H2O [cytosol] + ATP [cytosol] + GABA [extracellular space] → Phosphate [cytosol] + H+ [cytosol] + ADP [cytosol] + GABA [cytosol] | several | - | MYb71_1_120 or MYb71_1_1819 or MYb71_1_2307 or MYb71_1_2308 or MYb71_1_250 or MYb71_1_287 or MYb71_1_300 or MYb71_1_38 or MYb71_1_930 or MYb71_2_1049 or MYb71_2_1085 or MYb71_2_1086 or MYb71_2_1100 or MYb71_2_1278 or MYb71_2_1299 or MYb71_2_1329 or MYb71_2_1544 or MYb71_2_1985 or MYb71_2_2108 or MYb71_2_480 or MYb71_2_578 or MYb71_2_666 or MYb71_2_763 or MYb71_2_865 or MYb71_2_904 or MYb71_2_946 or MYb71_2_954 | -
D-mannose transport via ABC system | H2O [cytosol] + ATP [cytosol] + D-Mannose [extracellular space] → Phosphate [cytosol] + H+ [cytosol] + ADP [cytosol] + D-Mannose [cytosol] | several | - | MYb71_1_1614 or MYb71_1_1671 or MYb71_1_1672 or MYb71_1_1902 or MYb71_1_1903 or MYb71_1_1940 or MYb71_1_2131 or MYb71_1_250 or MYb71_1_300 or MYb71_1_66 or MYb71_1_67 or MYb71_1_68 or MYb71_1_8 or MYb71_1_945 or MYb71_1_946 or MYb71_2_1014 or MYb71_2_1015 or MYb71_2_1049 or MYb71_2_1064 or MYb71_2_1086 or MYb71_2_120 or MYb71_2_121 or MYb71_2_1216 or MYb71_2_1218 or MYb71_2_1278 or MYb71_2_1565 or MYb71_2_1608 or MYb71_2_1647 or MYb71_2_1748 or MYb71_2_1777 or MYb71_2_1778 or MYb71_2_1791 or MYb71_2_1939 or MYb71_2_1985 or MYb71_2_2009 or MYb71_2_2066 or MYb71_2_2108 or MYb71_2_293 or MYb71_2_501 or MYb71_2_578 or MYb71_2_666 or MYb71_2_763 or MYb71_2_865 or MYb71_2_904 or MYb71_2_954 or MYb71_2_993 | -
D-mannitol transport via ABC system | H2O [cytosol] + ATP [cytosol] + D-Mannitol [extracellular space] → Phosphate [cytosol] + H+ [cytosol] + ADP [cytosol] + D-Mannitol [cytosol] | several | - | MYb71_1_1819 or MYb71_1_1940 or MYb71_1_250 or MYb71_1_287 or MYb71_1_300 or MYb71_1_903 or MYb71_1_930 or MYb71_2_1049 or MYb71_2_1086 or MYb71_2_1278 or MYb71_2_1299 or MYb71_2_1329 or MYb71_2_1544 or MYb71_2_1791 or MYb71_2_1985 or MYb71_2_2009 or MYb71_2_2108 or MYb71_2_480 or MYb71_2_578 or MYb71_2_763 or MYb71_2_865 or MYb71_2_904 or MYb71_2_943 or MYb71_2_944 or MYb71_2_945 or MYb71_2_946 or MYb71_2_983 | -
TRANS-RXNAVI-26716.ce | GTP [cytosol] + H+ [extracellular space] → H+ [cytosol] + GTP [extracellular space] | several | - | MYb71_2_1314 | -
Deoxycholate transporter | H+ [cytosol] + Deoxycholate [cytosol] ⇌ H+ [extracellular space] + Deoxycholate [extracellular space] | several | - | MYb71_1_1333 or MYb71_1_278 or MYb71_1_312 or MYb71_1_999 or MYb71_2_1857 or MYb71_2_334 or MYb71_2_582 | -
H2Ot5 | H2O [extracellular space] ⇌ H2O [cytosol] | several | - | - | -
CO2 transporter via diffusion | CO2 [extracellular space] ⇌ CO2 [cytosol] | several | - | - | -
O2 transport via diffusion | O2 [extracellular space] ⇌ O2 [cytosol] | several | - | - | -
5-Methylthio-D-ribose transport in/out via proton symport | H+ [extracellular space] + 5-Methylthio-D-ribose [extracellular space] ⇌ H+ [cytosol] + 5-Methylthio-D-ribose [cytosol] | several | - | - | -
Urea transport via facilitate diffusion | Urea [extracellular space] ⇌ Urea [cytosol] | several | - | - | -
(R)-Propane-1,2-diol transport via diffusion (extracellular to periplasm) | (R)-1,2-Propanediol [cytosol] ⇌ (R)-1,2-Propanediol [extracellular space] | several | - | - | -
(S)-Propane-1,2-diol transport via diffusion (extracellular to periplasm) | 1,2-Propanediol [cytosol] ⇌ 1,2-Propanediol [extracellular space] | several | - | - | -
acetaldehyde transport via diffusion (extracellular to periplasm) | Acetaldehyde [cytosol] ⇌ Acetaldehyde [extracellular space] | several | - | - | -
Cyanide transport via diffusion (extracellular to periplasm) | HCN [cytosol] ⇌ HCN [extracellular space] | several | - | - | -
Dimethyl sulfoxide transport via diffusion (extracellular to periplasm) | DMSO [cytosol] ⇌ DMSO [extracellular space] | several | - | - | -
Dimethyl sulfide transport via diffusion (extracellular to periplasm) | Methyl sulfide [cytosol] ⇌ Methyl sulfide [extracellular space] | several | - | - | -
ethanol transport via diffusion (extracellular to periplasm) | Ethanol [cytosol] ⇌ Ethanol [extracellular space] | several | - | - | -
formaldehyde transport via diffusion (extracellular to periplasm) | Formaldehyde [cytosol] ⇌ Formaldehyde [extracellular space] | several | - | - | -
Glyceraldehyde transport via diffusion (extracellular to periplasm) | D-Glyceraldehyde [cytosol] ⇌ D-Glyceraldehyde [extracellular space] | several | - | - | -
hydrogen peroxide transport via diffusion (external) | H2O2 [cytosol] ⇌ H2O2 [extracellular space] | several | - | - | -
h2s transport (periplasm) | H+ [cytosol] + H2S [cytosol] ⇌ H+ [extracellular space] + H2S [extracellular space] | several | - | - | -
Indole transport via diffusion (extracellular to periplasm) | indol [cytosol] ⇌ indol [extracellular space] | several | - | - | -
molybdate transport via diffusion (extracellular to periplasm) | Molybdate [cytosol] ⇌ Molybdate [extracellular space] | several | - | - | -
nitrious oxide transport via diffusion (extracellular to periplasm) | Nitrous oxide [cytosol] ⇌ Nitrous oxide [extracellular space] | several | - | - | -
propanal transport via diffusion (extracellular to periplasm) | Propanal [cytosol] ⇌ Propanal [extracellular space] | several | - | - | -
Trimethylamine N-oxide transport via diffusion (extracellular to periplasm) | (CH3)3NO [cytosol] ⇌ (CH3)3NO [extracellular space] | several | - | - | -
Methanethiol Transport | MTTL [extracellular space] ⇌ MTTL [cytosol] | several | - | - | -
Methane Transport | Methane [extracellular space] ⇌ Methane [cytosol] | several | - | - | -
CO transporter via diffusion | H+ [extracellular space] + CO [cytosol] ⇌ H+ [cytosol] + CO [extracellular space] | several | - | - | -
Methanol diffusion | Methanol [extracellular space] ⇌ Methanol [cytosol] | several | - | - | -
Nitrogen exchange, diffusion | N2 [extracellular space] ⇌ N2 [cytosol] | several | - | - | -
Ex16 | hn [extracellular space] ⇌ hn [cytosol] | several | - | - | -
TrnRxn_cpd03662 | n-Butanol [cytosol] ⇌ n-Butanol [extracellular space] | several | - | - | -
Acetone diffusion | Acetone [cytosol] ⇌ Acetone [extracellular space] | several | - | - | -
rxn90023_c0 | 1,3-Propanediol [cytosol] ⇌ 1,3-Propanediol [extracellular space] | several | - | - | -
skatole diffusion | Skatole [extracellular space] ⇌ Skatole [cytosol] | several | - | - | -
Adenosine 3',5'-bisphosphate 3'-phosphohydrolase | H2O + Adenosine 3-5-bisphosphate → Phosphate + AMP | cytosol | 3.1.3.7 | - | -
ATP:thiamin-phosphate phosphotransferase | H+ + ATP + Thiamine phosphate → TPP + ADP | cytosol | 2.7.4.16 | - | -
Dimethylallyl-diphosphate:isopentenyl-diphosphate | Isopentenyldiphosphate + DMAPP ⇌ PPi + H+ + Geranyldiphosphate | cytosol | 2.5.1.1 | - | -
Geranyl-diphosphate:isopentenyl-diphosphate geranyltrans-transferase | Isopentenyldiphosphate + Geranyldiphosphate → PPi + H+ + Farnesyldiphosphate | cytosol | 2.5.1.10 | - | -
Chorismate hydroxymutase | Chorismate ⇌ Isochorismate | cytosol | 5.4.4.2, 5.4.99.6 | - | -
(R)-Pantoate:NADP+ 2-oxidoreductase | NADP + Pantoate ⇌ H+ + NADPH + 2-Dehydropantoate | cytosol | 1.1.1.169 | - | -
Hydroxymethylbilane hydro-lyase(cyclizing) | Hydroxymethylbilane ⇌ H2O + UroporphyrinogenIII | cytosol | 4.2.1.75 | - | -
O-Succinylbenzoate:CoA ligase (AMP-forming) | ATP + CoA + Succinylbenzoate → PPi + H+ + AMP + Succinylbenzoyl-CoA | cytosol | 6.2.1.26 | - | -
O-Succinylbenzoyl-CoA 1,4-dihydroxy-2-naphthoate-lyase | Succinylbenzoyl-CoA → CoA + 1-4-Dihydroxy-2-naphthoate | cytosol | 4.1.3.36 | - | -
1,4-dihydroxy-2-naphthoate octaprenyltransferase | Farnesylfarnesylgeraniol + 1-4-Dihydroxy-2-naphthoate → PPi + CO2 + 2-Demethylmenaquinol 8 | cytosol | 2.5.1.74 | - | -
D-glycero-beta-D-manno-heptose-7-phosphate aldose-ketose-isomerase | Sedoheptulose7-phosphate ⇌ D-Glycero-D-manno-heptose7-phosphate | cytosol | 5.3.1.28 | - | -
ATP:D-glycero-beta-D-manno-heptose 7-phosphate 1-phosphotransferase | ATP + D-Glycero-D-manno-heptose7-phosphate → H+ + ADP + D-Glycero-D-manno-heptose1-7-bisphosphate | cytosol | 2.7.1.167 | - | -
D-glycero-beta-D-manno-heptose 1,7-bisphosphate 7-phosphohydrolase | H2O + D-Glycero-D-manno-heptose1-7-bisphosphate → Phosphate + D-Glycero-D-manno-heptose1-phosphate | cytosol | 3.1.3.82 | - | -
ATP:D-glycero-beta-D-manno-heptose 1-phosphate adenylyltransferase | ATP + D-Glycero-D-manno-heptose1-phosphate ⇌ PPi + ADP-D-glycero-D-manno-heptose | cytosol | 2.7.7.70 | - | -
ADP-D-glycero-D-manno-heptose 6-epimerase | ADP-D-glycero-D-manno-heptose ⇌ ADP-L-glycero-D-manno-heptose | cytosol | 5.1.3.20 | - | -
heptosyltransferase I (LPS core synthesis) | ADP-L-glycero-D-manno-heptose + kdo2-lipid a → ADP + heptosyl-kdo2-lipidA | cytosol | 2.4.-.- | - | -
heptosyltransferase II (LPS core synthesis) | ADP-L-glycero-D-manno-heptose + heptosyl-kdo2-lipidA ⇌ ADP + heptosyl-heptosyl-kdo2-lipidA | cytosol | 2.-.-.- | - | -
LPS heptose kinase I (LPS core synthesis) | ATP + heptosyl-heptosyl-kdo2-lipidA → H+ + ADP + phospho-heptosyl-heptosyl-kdo2-lipidA | cytosol | - | - | -
heptosyltransferase III (LPS core synthesis) | ADP-L-glycero-D-manno-heptose + phospho-heptosyl-heptosyl-kdo2-lipidA ⇌ ADP + heptosyl-phospho-heptosyl-heptosyl-kdo2-lipidA | cytosol | - | - | -
LPS heptose kinase II (LPS core synthesis) | ATP + heptosyl-phospho-heptosyl-heptosyl-kdo2-lipidA → H+ + ADP + phospho-heptosyl-phospho-heptosyl-heptosyl-kdo2-lipidA | cytosol | - | - | -
3-deoxy-D-manno-octulosonic acid transferase III (LPS core biosynthesis) | CMP-KDO + phospho-heptosyl-phospho-heptosyl-heptosyl-kdo2-lipidA → H+ + CMP + kdo-phospho-heptosyl-phospho-heptosyl-heptosyl-kdo2-lipidA | cytosol | - | - | -
rhamnosyltransferase I (LPS core biosynthesis) | 4 H+ + dTDP-rhamnose + kdo-phospho-heptosyl-phospho-heptosyl-heptosyl-kdo2-lipidA → dTDP + inner core oligosaccharide lipid A | cytosol | - | - | -
glucosyltransferase I (LPS core synthesis) | UDP-glucose + inner core oligosaccharide lipid A → 4 H+ + UDP + glucosyl-inner core oligosaccharide lipid A | cytosol | - | - | -
galactosyltransferase I (LPS core synthesis) | UDP-glucose + glucosyl-inner core oligosaccharide lipid A ⇌ UDP + galactosyl-glucosyl-inner core oligosaccharide lipid A | cytosol | - | - | -
glucosyltransferase II (LPS core synthesis) | UDP-glucose + galactosyl-glucosyl-inner core oligosaccharide lipid A ⇌ UDP + glucosyl-galactosyl-glucosyl-inner core oligosaccharide lipid A | cytosol | - | - | -